One subsystem of v4.1.2 (Halion1/dFBA-Y.lipo), a genome-scale metabolic model of Yarrowia lipolytica: 7 reactions and 2 genes.

- decane [extracellular] <=> decane [cytoplasm]. decane transport e--c, encoded by YALI0B02544g or YALI0C20265g. Manual curation from iYali4
- hexadecane [extracellular] <=> hexadecane [cytoplasm]. hexadecane transport e--c, encoded by YALI0B02544g or YALI0C20265g. Manual curation from iYali4
- isocitrate [extracellular] <=> isocitrate [cytoplasm]. isocitrate transport, no gene assigned. Manual curation from iYali4
- linoleate [extracellular] <=> linoleate [cytoplasm]. octadecenoate (n-C18:1) transport, no gene assigned. Manual curation from iYali4
- dodecane [extracellular] <=> dodecane [cytoplasm]. dodecane transport e--c, encoded by YALI0B02544g or YALI0C20265g. Manual curation from iYali4
- erythritol [cytoplasm] <=> erythritol [extracellular]. erythritol transport extracellular, no gene assigned. Manual curation from iYali4
- D-mannitol [cytoplasm] <=> D-mannitol [extracellular]. mannitol transport extracellular, no gene assigned. Manual curation from iYali4

Genes: YALI0B02544g, YALI0C20265g

Subsystem: Transport, extracellular